Vitamin B6 metabolism in an organism or community that the file does not name
Subsystem of Model Exported from COBRA Toolbox (turnbaughlab/2022_Elenta_metabolicReconstructions), a genome-scale metabolic model of an organism or community that the file does not name. It holds 7 reactions and 14 genes.

1. Erythrose 4-phosphate dehydrogenase, EC 1.2.1.72
   D-Erythrose 4-phosphate + H2O + NAD+ ⇌ 4-Phospho-D-erythronate + 2 H+ + NADH  (cytoplasm)
   Genes: Eggerthella_lenta_ATCC25559.CDS.22_CDS or Eggerthella_lenta_ATCC25559.CDS.22

2. Pyridoxine biosynthesis glutamine amidotransferase
   Glyceraldehyde 3-phosphate + L-glutamine + D-ribulose 5-phosphate(2-) → L-glutamate + 3 H2O + H+ + phosphate + Pyridoxal 5-phosphate  (cytoplasm)
   Genes: Eggerthella_lenta_ATCC25559.CDS.2636 or Eggerthella_lenta_ATCC25559.CDS.2636_CDS or Eggerthella_lenta_ATCC25559.CDS.2637 or Eggerthella_lenta_ATCC25559.CDS.2637_CDS

3. O-Phospho-4-hydroxy-L-threonine:2-oxoglutarate aminotransferase, EC 2.6.1.52
   L-glutamate + 2-Oxo-3-hydroxy-4-phosphobutanoate ⇌ 2-Oxoglutarate + O-Phospho-4-hydroxy-L-threonine  (cytoplasm)
   Genes: Eggerthella_lenta_ATCC25559.CDS.363_CDS or Eggerthella_lenta_ATCC25559.CDS.363

4. 4-Hydroxy-L-threonine synthase, EC 4.2.3, 4.2.3.1
   H2O + O-Phospho-4-hydroxy-L-threonine → 4-Hydroxy-L-threonine + phosphate  (cytoplasm)
   Genes: Eggerthella_lenta_ATCC25559.CDS.2017 or Eggerthella_lenta_ATCC25559.CDS.2017_CDS

5. Pyridoxamine Kinase, EC 2.7.1.35
   ATP + Pyridoxamine → ADP + H+ + Pyridoxamine 5-phosphate  (cytoplasm)
   Genes: Eggerthella_lenta_ATCC25559.CDS.1228_CDS or Eggerthella_lenta_ATCC25559.CDS.1228 or Eggerthella_lenta_ATCC25559.CDS.495_CDS or Eggerthella_lenta_ATCC25559.CDS.495

6. Pyridoxal Kinase, EC 2.7.1.35
   ATP + Pyridoxal → ADP + H+ + Pyridoxal 5-phosphate  (cytoplasm)
   Genes: Eggerthella_lenta_ATCC25559.CDS.1228 or Eggerthella_lenta_ATCC25559.CDS.1228_CDS or Eggerthella_lenta_ATCC25559.CDS.495 or Eggerthella_lenta_ATCC25559.CDS.495_CDS

7. Pyridoxine Kinase, EC 2.7.1.35
   ATP + Pyridoxine → ADP + H+ + Pyridoxine 5-phosphate  (cytoplasm)
   Genes: Eggerthella_lenta_ATCC25559.CDS.1228_CDS or Eggerthella_lenta_ATCC25559.CDS.1228 or Eggerthella_lenta_ATCC25559.CDS.495 or Eggerthella_lenta_ATCC25559.CDS.495_CDS

Genes: Eggerthella_lenta_ATCC25559.CDS.2017, Eggerthella_lenta_ATCC25559.CDS.2017_CDS, Eggerthella_lenta_ATCC25559.CDS.22_CDS, Eggerthella_lenta_ATCC25559.CDS.22, Eggerthella_lenta_ATCC25559.CDS.363_CDS, Eggerthella_lenta_ATCC25559.CDS.363, Eggerthella_lenta_ATCC25559.CDS.2636, Eggerthella_lenta_ATCC25559.CDS.2636_CDS, Eggerthella_lenta_ATCC25559.CDS.2637, Eggerthella_lenta_ATCC25559.CDS.2637_CDS, Eggerthella_lenta_ATCC25559.CDS.1228_CDS, Eggerthella_lenta_ATCC25559.CDS.1228, Eggerthella_lenta_ATCC25559.CDS.495_CDS, Eggerthella_lenta_ATCC25559.CDS.495